Path2Models BMID000000142464: Riboflavin metabolism
Organism: Legionella pneumophila subsp. pneumophila (strain Philadelphia 1 / ATCC 33152 / DSM 7513)
9 reactions and 5 genes.
The model assigns no subsystems; reactions are grouped by the KEGG pathway of their KEGG reaction, so a group may be only a fragment of its pathway. Arrows are two-way because the pipeline did not curate directions.

- H(+) + ATP + flavin mononucleotide ⇌ diphosphate(3-) + FAD in the intracellular. ATP:FMN adenylyltransferase (EC 2.7.7.2), encoded by LPE509_02274.
- 3 H2O + GTP ⇌ 2 H(+) + diphosphate(3-) + formate + 2,5-diamino-4-hydroxy-6-(5-phosphonatoribosylamino)pyrimidine(3-) in the intracellular. GTP 7,8-8,9-dihydrolase (diphosphate-forming) (EC 3.5.4.25), encoded by LPE509_01986.
- H(+) + H2O + 2,5-diamino-4-hydroxy-6-(5-phosphonatoribosylamino)pyrimidine(3-) ⇌ NH4(+) + 5-amino-6-(5-phospho-D-ribosylamino)uracil in the intracellular. 2,5-Diamino-6-hydroxy-4-(5-phosphoribosylamino)-pyrimidine 2-aminohydrolase (EC 3.5.4.26), encoded by LPE509_01988.
- H(+) + 5-amino-6-(5-phospho-D-ribosylamino)uracil + NADPH ⇌ 5-amino-6-(5-phospho-D-ribitylamino)uracil + NADP(+) in the intracellular. 5-amino-6-(5-phosphoribitylamino)uracil:NADP+ 1'-oxidoreductase (EC 1.1.1.193), encoded by LPE509_01988.
- H(+) + 1-deoxy-L-glycero-tetrulose 4-phosphate + formate ⇌ D-ribulose 5-phosphate(2-) in the intracellular. D-ribulose 5-phosphate formate-lyase (L-3,4-dihydroxybutan-2-one 4-phosphate-forming) (EC 4.1.99.12), encoded by LPE509_01986.
- H(+) + flavin mononucleotide + ADP ⇌ riboflavin + ATP in the intracellular. ATP:riboflavin 5'-phosphotransferase (EC 2.7.1.26), encoded by LPE509_02274.
- H(+) + riboflavin + 5-amino-6-(D-ribitylamino)uracil ⇌ H(+) + 2 6,7-dimethyl-8-(1-D-ribityl)lumazine in the intracellular. 6,7-Dimethyl-8-(1-D-ribityl)lumazine:6,7-dimethyl-8-(1-D-ribityl)lumazine 2,3-butanediyltransferase (EC 2.5.1.9), encoded by LPE509_01987.
- H(+) + 6,7-dimethyl-8-(1-D-ribityl)lumazine + 2 H2O + phosphate ⇌ H(+) + 1-deoxy-L-glycero-tetrulose 4-phosphate + 5-amino-6-(D-ribitylamino)uracil in the intracellular. 5-amino-6-(D-ribitylamino)uracil butanedionetransferase (EC 2.5.1.78, 2.5.1.9), encoded by LPE509_01985.
- H(+) + CDP + flavin mononucleotide ⇌ riboflavin + CTP(3-) in the intracellular. CTP:riboflavin 5'-phosphotransferase (EC 2.7.1.161), encoded by LPE509_02274.

Genes: LPE509_01986, LPE509_02274, LPE509_01988, LPE509_01985, LPE509_01987